Nucleotide interconversion in Escherichia coli KTE137
Subsystem of AGORA2 Escherichia coli KTE137, a genome-scale metabolic model of Escherichia coli KTE137, version 2.01. It holds 86 reactions and 77 genes.

reaction | equation | compartment | EC | gene rule | PMID
2,3-Cyclic UMP 3-nucleotidohydrolase | 2,3-cyclic UMP(1-) + Water → 3-UMP(2-) + proton | cytosol | 3.1.4.16 | WIY_RS01450 | -
2,3-Cyclic CMP 3-nucleotidohydrolase | 2,3-Cyclic CMP + Water → 3-cmp + proton | cytosol | 3.1.4.16 | WIY_RS01450 | -
2,3-Cyclic AMP 3-nucleotidohydrolase | 2,3-Cyclic AMP + Water → 3-AMP(2-) + proton | cytosol | 3.1.4.16 | WIY_RS01450 | -
2,3-Cyclic GMP 3-nucleotidohydrolase | 2,3-Cyclic GMP + Water → 3-GMP + proton | cytosol | 3.1.4.16 | WIY_RS01450 | -
Adenylate Kinase | AMP + ATP ⇌ 2 ADP | cytosol | 2.7.4.3 | 1169387.3.540_17.peg | -
Adentylate Kinase (GTP) | AMP + GTP ⇌ ADP + GDP | cytosol | 2.7.4.10, 2.7.4.4 | 1169387.3.540_17.peg | -
Adenylate Cyclase | ATP → 3,5-cyclic AMP(1-) + Diphosphate | cytosol | 4.6.1.1 | (WIY_RS07730 or WP_000281692.1 or WIY_RS03765) or (WIY_RS07730 or WP_000281692.1 or WIY_RS03765) | -
3, 5-Cyclic-Nucleotide Phosphodiesterase | 3,5-cyclic AMP(1-) + Water → AMP + proton | cytosol | 3.1.4.17, 3.1.4.53 | WIY_RS07845 | -
ADPribose Diphosphatase | ADPribose + Water → AMP + 2 proton + alpha-D-Ribose 5-phosphate | cytosol | 3.6.1.13 | WIY_RS07835 or WP_000917117.1 | -
AMP nucleosidase | AMP + Water → Adenine + alpha-D-Ribose 5-phosphate | cytosol | 3.2.2.4 | WIY_RS13250 or WP_001060232.1 | -
adenine deaminase | Adenine + Water + proton → Hypoxanthine + Ammonium | cytosol | 3.5.4.2 | WP_001065677.1 or WIY_RS04390 | -
hypoxanthine dehydrogenase | Water + Hypoxanthine + Nicotinamide adenine dinucleotide → proton + Nicotinamide adenine dinucleotide - reduced + Xanthine | cytosol | 1.17.1.4 | WIY_RS08810 or WIY_RS08805 or WIY_RS08800 | -
Purine-Nucleoside Phosphorylase (Xanthosine) | hydrogenphosphate + xanthosine ⇌ alpha-D-Ribose 1-phosphate + Xanthine | cytosol | 2.4.2.-, 2.4.2.1 | WIY_RS22880 or WIY_RS11035 or (WP_000283878.1 or WP_000224879.1) | -
Purine-Nucleoside Phosphorylase (Adenosine) | Adenosine + hydrogenphosphate ⇌ Adenine + alpha-D-Ribose 1-phosphate | cytosol | 2.4.2.1 | WIY_RS22880 or WIY_RS11035 or (WP_000224879.1 or WP_000283878.1) | -
Ap4A hydrolase | P(1),P(4)-bis(5-adenosyl) tetraphosphate(4-) + Water → 2 ADP + 2 proton | cytosol | 3.6.1.41 | WIY_RS22540 | -
3, 5-Bisphosphate Nucleotidase | Water + adenosine 3,5-bismonophosphate(4-) → AMP + hydrogenphosphate | cytosol | 3.1.3.7, 3.1.3.97 | WIY_RS01445 | -
3,5-Cyclic-nucleotide 5-nucleotidohydrolase | 3,5-Cyclic nucleotide + Water ⇌ Nucleoside 5-phosphate | cytosol | - | WIY_RS07845 | -
ATPcytidine 5-Phosphotransferase | ATP + Cytidine → ADP + CMP + proton | cytosol | 2.7.1.213, 2.7.1.48 | WIY_RS12595 or WP_001295424.1 or (WIY_RS09155 or WP_000808349.1) | -
cytidine kinase (GTP) | Cytidine + GTP → CMP + GDP + proton | cytosol | 2.7.1.213, 2.7.1.48 | WIY_RS12595 or WP_001295424.1 or (WIY_RS09155 or WP_000808349.1) | -
Cytidylate Kinase (CMP) | ATP + CMP ⇌ ADP + CDP | cytosol | 2.7.4.14, 2.7.4.25 | WP_000125016.1 or WIY_RS18570 | -
adenylate kinase (CTP) | AMP + CTP ⇌ ADP + CDP | cytosol | - | 1169387.3.540_17.peg | -
Nucleoside-Diphosphate Kinase (ATP:CDP) | ATP + CDP ⇌ ADP + CTP | cytosol | 2.7.4.6 | WIY_RS10305 or WP_000963841.1 | -
dCTP deaminase | CTP + Water + proton → Ammonium + UTP | cytosol | 3.5.4.13 | WP_001234777.1 or WIY_RS12600 | -
CTP Synthase (NH3) | ATP + Ammonium + UTP → ADP + CTP + 2 proton + hydrogenphosphate | cytosol | 6.3.4.2 | WIY_RS09245 or (WP_000207680.1 or WIY_RS07190) | -
ribonucleoside-triphosphate reductase (CTP) | CTP + Reduced thioredoxin → dCTP + Water + Oxidized thioredoxin | cytosol | 1.17.4.2 | WIY_RS01345 | -
adenylate kinase (dCTP) | AMP + dCTP ⇌ ADP + dCDP | cytosol | - | 1169387.3.540_17.peg | -
Cytidylate Kinase (dCMP) | ATP + dCMP ⇌ ADP + dCDP | cytosol | 2.7.4.13, 2.7.4.14, 2.7.4.25 | WIY_RS18570 or WP_000125016.1 | -
Nucleoside-Diphosphate Kinase (ATP:dCDP) | ATP + dCDP ⇌ ADP + dCTP | cytosol | 2.7.4.6 | WIY_RS10305 or WP_000963841.1 | -
dCTP deaminase | dCTP + Water + proton → dUTP + Ammonium | cytosol | 3.5.4.13 | WIY_RS12600 or WP_001234777.1 | -
adenylate kinase (dUTP) | AMP + dUTP ⇌ ADP + dUDP | cytosol | - | 1169387.3.540_17.peg | -
Nucleoside-Diphosphate Kinase (ATP:dUDP) | ATP + dUDP ⇌ ADP + dUTP | cytosol | 2.7.4.6 | WIY_RS10305 or WP_000963841.1 | -
ATP:dUMP Phosphotransferase | ATP + dUMP ⇌ ADP + dUDP | cytosol | 3.2.1.18 | WIY_RS04605 or WIY_RS02080 or WP_001295237.1 | -
UTPcytidine 5-phosphotransferase | Cytidine + UTP → CMP + proton + UDP | cytosol | 2.7.1.48 | WIY_RS12595 or WP_001295424.1 or (WP_000808349.1 or WIY_RS09155) | -
Nucleoside-Diphosphate Kinase (ATP:UDP) | ATP + UDP ⇌ ADP + UTP | cytosol | 2.7.4.6 | 1169387.3.2715_16.peg | -
ribonucleoside-triphosphate reductase (UTP) | Reduced thioredoxin + UTP → dUTP + Water + Oxidized thioredoxin | cytosol | 1.17.4.2 | WIY_RS01345 | -
Uridine triphosphate:AMP phosphotransferase | AMP + UTP ⇌ ADP + UDP | cytosol | 2.7.4.10 | 1169387.3.540_17.peg | -
Ribonucleoside-Diphosphate Reductase (CDP) | CDP + Reduced thioredoxin → dCDP + Water + Oxidized thioredoxin | cytosol | 1.17.4.1 | WIY_RS11800 or (WIY_RS09760 and WIY_RS09750 and WIY_RS09755) or WIY_RS11805 | -
Deoxyguanylate Kinase (dGMP:ATP) | ATP + dGMP ⇌ ADP + dGDP | cytosol | 2.7.4.12, 2.7.4.13, 2.7.4.8 | (WP_001295237.1 or WIY_RS02080 or WIY_RS04605) or (WP_001295237.1 or WIY_RS04605 or WIY_RS02080) | -
adenylate kinase (dGTP) | AMP + dGTP ⇌ ADP + dGDP | cytosol | - | 1169387.3.540_17.peg | -
Nucleoside-Diphosphate Kinase (ATP:dGDP) | ATP + dGDP ⇌ ADP + dGTP | cytosol | 2.7.4.6 | WIY_RS10305 or WP_000963841.1 | -
Nucleoside triphosphate tripolyhydrolase | dGTP + Water → Deoxyguanosine + triphosphate(5-) | cytosol | 3.1.5.1 | WP_000057086.1 | -
adenylate kinase (Inorganic triphosphate) | AMP + triphosphate(5-) ⇌ ADP + Diphosphate | cytosol | 2.7.4.3 | WP_001313630.1 or WIY_RS20715 | -
Deoxyuridine Kinase (ATP:Deoxyuridine) | ATP + Deoxyuridine → ADP + dUMP + proton | cytosol | 2.7.1.145, 2.7.1.21 | (WIY_RS16955 or WP_000068076.1) or WP_001173653.1 | -
Thymidylate Synthase | dUMP + 5,10-Methylenetetrahydrofolate → 7,8-Dihydrofolate + dTMP | cytosol | 2.1.1.45 | 1169387.3.3004_20.peg | -
DTMP Kinase | ATP + dTMP → ADP + dTDP | cytosol | 2.7.4.12, 2.7.4.13, 2.7.4.9 | WIY_RS17740 or WP_001257013.1 | -
adenylate kinase (dTTP) | AMP + dTTP ⇌ ADP + dTDP | cytosol | - | 1169387.3.540_17.peg | -
Nucleoside-Diphosphate Kinase (ATP:dTDP) | ATP + dTDP ⇌ ADP + dTTP | cytosol | 2.7.4.6 | WIY_RS10305 or WP_000963841.1 | -
Deoxyuridine Phosphorylase | Deoxyuridine + hydrogenphosphate ⇌ 2-Deoxy-D-ribose 1-phosphate + uracil | cytosol | 2.4.2.1, 2.4.2.2, 2.4.2.3, 2.4.2.4 | WIY_RS22880 or (WP_000224879.1 or WP_000283878.1) | -
guanosine-5-triphosphate,3-diphosphate diphosphatase | Guanosine 3-diphosphate 5-triphosphate + Water → proton + hydrogenphosphate + Guanosine 3,5-bis(diphosphate) | cytosol | 3.6.1.40 | WIY_RS03900 or WP_000535977.1 | -
guanosine-3,5-bis(diphosphate) 3-diphosphatase | Water + Guanosine 3,5-bis(diphosphate) → GDP + Diphosphate | cytosol | 3.1.7.2 | WIY_RS04595 or WIY_RS09235 | -
Inosine hydrolase | Water + Inosine → Hypoxanthine + D-ribose | cytosol | 3.2.2.8 | WIY_RS22650 or WIY_RS12160 or WIY_RS22655 | -
Nucleoside-Diphosphate Kinase (ATP:GDP) | ATP + GDP ⇌ ADP + GTP | cytosol | 2.7.4.6 | WIY_RS10305 or WP_000963841.1 | -
Nucleoside-Diphosphate Kinase (ATP:DIDP) | ATP + dIDP ⇌ ADP + dITP(4-) | cytosol | 2.7.4.6 | WP_000963841.1 | -
ATP:nucleoside-phosphate phosphotransferase | ATP + Nucleoside phosphate ⇌ ADP + Nucleoside diphosphate | cytosol | - | WP_001295237.1 or WIY_RS02080 or WIY_RS04605 | -
5-Nucleotidase (dAMP) | dAMP(2-) + Water → 2-deoxyadenosine + hydrogenphosphate | cytosol | 3.1.3.5, 3.1.3.89 | WIY_RS02980 or WIY_RS02995 or WIY_RS20685 or WIY_RS02990 | -
Deoxyadenosine Deaminase | 2-deoxyadenosine + Water + proton → Deoxyinosine + Ammonium | cytosol | 3.5.4.4 | WP_000567511.1 or WIY_RS15460 | -
5-Nucleotidase (AMP) | AMP + Water → Adenosine + hydrogenphosphate | cytosol | 3.1.3.5 | WIY_RS20685 or WIY_RS02990 or WIY_RS02980 or WIY_RS02995 | -
Adenosine Kinase | Adenosine + ATP → ADP + AMP + proton | cytosol | 2.7.1.20, 2.7.1.74 | WIY_RS22280 or WP_001269525.1 | -
5-Nucleotidase (dGMP) | dGMP + Water → Deoxyguanosine + hydrogenphosphate | cytosol | 3.1.3.5, 3.1.3.89 | WIY_RS02980 or WIY_RS02995 or WIY_RS02990 or WIY_RS20685 | -
3, 5-Cyclic-Nucleotide Phosphodiesterase | 3,5-cyclic GMP(1-) + Water → GMP + proton | cytosol | 3.1.4.17, 3.1.4.35 | WIY_RS07845 | -
Guanylate Kinase (GMP:ATP) | ATP + GMP ⇌ ADP + GDP | cytosol | 2.7.4.8 | (WIY_RS04605 or WIY_RS02080 or WP_001295237.1) or (WIY_RS02080 or WIY_RS04605 or WP_001295237.1) | -
guanylate kinase (GMPdATP) | dATP + GMP ⇌ dADP + GDP | cytosol | 2.7.4.8 | WP_001295237.1 or WIY_RS04605 or WIY_RS02080 | -
adenylate kinase (dATP) | AMP + dATP ⇌ ADP + dADP | cytosol | - | 1169387.3.540_17.peg | -
Nucleoside-Diphosphate Kinase (ATP:dADP) | ATP + dADP ⇌ ADP + dATP | cytosol | 2.7.4.6 | WIY_RS10305 or WP_000963841.1 | -
ATP:AMP Phosphotransferase Ec:2.7.4.11 | ATP + dAMP(2-) ⇌ ADP + dADP | cytosol | 2.7.4.11 | WIY_RS20715 or WP_001313630.1 | -
GMP Reductase | GMP + 2 proton + Nicotinamide adenine dinucleotide phosphate - reduced → IMP + Nicotinamide adenine dinucleotide phosphate + Ammonium | cytosol | 1.7.1.7 | 1169387.3.209.peg | -
Adenylosuccinate Synthase | L-aspartate + GTP + IMP → N6-(1,2-Dicarboxyethyl)-AMP + GDP + 2 proton + hydrogenphosphate | cytosol | 6.3.4.4 | 1169387.3.4535.peg | -
IMP Dehydrogenase | Water + IMP + Nicotinamide adenine dinucleotide → proton + Nicotinamide adenine dinucleotide - reduced + Xanthosine 5-phosphate | cytosol | 1.1.1.205 | 1169387.3.2701_19.peg | -
GMP Synthase | ATP + L-glutamine + Water + Xanthosine 5-phosphate → AMP + L-glutamate + GMP + 2 proton + Diphosphate | cytosol | 6.3.5.2 | 1169387.3.2702_17.peg | -
5-Nucleotidase (GMP) | GMP + Water → Guanosine + hydrogenphosphate | cytosol | 3.1.3.5 | WIY_RS20685 or WIY_RS02990 or WIY_RS02980 or WIY_RS02995 | -
Guanosine ribohydrolase | Guanosine + Water → Guanine + D-ribose | cytosol | 3.2.2.1 | WIY_RS12160 or WIY_RS22655 or WIY_RS22650 | -
guanosine kinase | ATP + Guanosine → ADP + GMP + proton | cytosol | 2.7.1.73 | WIY_RS20700 | -
Guanosine Aminohydrolase | Guanosine + Water + proton ⇌ Ammonium + xanthosine | cytosol | 3.5.4.15 | WIY_RS12810 | -
Xanthosine hydrolase | Water + xanthosine → D-ribose + Xanthine | cytosol | 3.2.2.8 | WIY_RS22650 or WIY_RS22655 or WIY_RS12160 | -
5-Nucleotidase (XMP) | Water + Xanthosine 5-phosphate → hydrogenphosphate + xanthosine | cytosol | 3.1.3.5 | WIY_RS20685 or WIY_RS02990 or WIY_RS02995 or WIY_RS02980 | -
Ribonucleoside-Diphosphate Reductase (ADP) | ADP + Reduced thioredoxin → dADP + Water + Oxidized thioredoxin | cytosol | 1.17.4.1 | WIY_RS11800 or (WIY_RS09755 and WIY_RS09750 and WIY_RS09760) or WIY_RS11805 | -
Ribonucleoside-Diphosphate Reductase (GDP) | GDP + Reduced thioredoxin → dGDP + Water + Oxidized thioredoxin | cytosol | 1.17.4.1 | WIY_RS11800 or (WIY_RS09755 and WIY_RS09750 and WIY_RS09760) or WIY_RS11805 | -
Ribonucleoside-Diphosphate Reductase (UDP) | Reduced thioredoxin + UDP → dUDP + Water + Oxidized thioredoxin | cytosol | 1.17.4.1 | WIY_RS11800 or (WIY_RS09755 and WIY_RS09750 and WIY_RS09760) or WIY_RS11805 | -
ribonucleoside-triphosphate reductase (ATP) | ATP + Reduced thioredoxin → dATP + Water + Oxidized thioredoxin | cytosol | 1.17.4.2 | WIY_RS01345 | -
ribonucleoside-triphosphate reductase (GTP) | GTP + Reduced thioredoxin → dGTP + Water + Oxidized thioredoxin | cytosol | 1.17.4.2 | WIY_RS01345 | -
Sulfate Adenylyltransferase | ATP + proton + sulfate → 5-adenylyl sulfate(2-) + Diphosphate | cytosol | 2.7.7.4 | 1169387.3.2911_9.peg or 1169387.3.2912_10.peg | -
Adenylyl-Sulfate Kinase | 5-adenylyl sulfate(2-) + ATP → ADP + proton + Phosphoadenosine phosphosulfate | cytosol | 2.7.1.25 | 1169387.3.2910.peg | -
Thymidine Kinase (ATP:Thymidine) | ATP + Thymidine → ADP + dTMP + proton | cytosol | 2.7.1.145, 2.7.1.21 | (WP_000068076.1 or WIY_RS16955) or WP_001173653.1 | -
UMP Kinase | ATP + UMP ⇌ ADP + UDP | cytosol | 2.7.4.14, 2.7.4.22, 2.7.4.4 | (WIY_RS20715 or WP_001313630.1) or (WP_001295237.1 or WIY_RS02080 or WIY_RS04605) | -
ITPcytidine 5-phosphotransferase | Cytidine + ITP(3-) → CMP + proton + IDP(3-) | cytosol | 2.7.4.14 | (WIY_RS18570 or WP_000125016.1) or (WIY_RS09155 or WP_000808349.1) | -
Nucleoside-Diphosphate Kinase (ATP:IDP) | ATP + IDP(3-) ⇌ ADP + ITP(3-) | cytosol | 2.7.4.6 | WIY_RS10305 or WP_000963841.1 | -

Genes: WIY_RS01450, WP_001065677.1, WIY_RS04390, 1169387.3.540_17.peg, WP_001313630.1, WIY_RS20715, WIY_RS07730, WP_000281692.1, WIY_RS03765, WIY_RS22280, WP_001269525.1, WIY_RS07835, WP_000917117.1, 1169387.3.2910.peg, 1169387.3.4535.peg, WIY_RS13250, WP_001060232.1, WIY_RS22540, WIY_RS01445, WIY_RS07845, WIY_RS09245, WP_000207680.1, WIY_RS07190, WIY_RS12595, WP_001295424.1, WIY_RS09155, WP_000808349.1, WIY_RS18570, WP_000125016.1, WP_000567511.1, WIY_RS15460, WIY_RS12600, WP_001234777.1, WP_001295237.1, WIY_RS02080, WIY_RS04605, WIY_RS17740, WP_001257013.1, WIY_RS16955, WP_000068076.1, WP_001173653.1, WIY_RS22880, WP_000224879.1, WP_000283878.1, 1169387.3.209.peg, 1169387.3.2702_17.peg, WIY_RS12160, WIY_RS22655, WIY_RS22650, WIY_RS20700, WIY_RS03900, WP_000535977.1, WIY_RS08810, WIY_RS08805, WIY_RS08800, 1169387.3.2701_19.peg, WIY_RS10305, WP_000963841.1, 1169387.3.2715_16.peg, WIY_RS20685, WIY_RS02990, WIY_RS02995, WIY_RS02980, WP_000057086.1, WIY_RS04595, WIY_RS09235, WIY_RS11035, WIY_RS11800, WIY_RS09755, WIY_RS09750, WIY_RS09760, WIY_RS11805, WIY_RS01345, 1169387.3.2911_9.peg, 1169387.3.2912_10.peg, 1169387.3.3004_20.peg, WIY_RS12810